iM1515_updated (IdunBurgos/SteadierCom-Case-Studies): Glutamate metabolism
Organism: an organism or community that the file does not name
6 reactions and 9 genes.
The model file names no subsystems; reactions are grouped by the subsystem or pathway that their identifiers have in BiGG, VMH, KEGG or MetaCyc, so a group may be only a fragment of its pathway.

- L-Glutamine + H2O => L-Glutamate + Ammonium in the periplasm. Glutaminase (EC 6.3.5.2, 4.3.3.6, 6.3.5.5, 1.4.7.1, 6.3.5.4, 3.5.1.2, 6.3.4.2, 1.4.1.13, 3.5.1.38), encoded by ansB.
- L-Glutamine + H2O => L-Glutamate + Ammonium in the cytosol. Glutaminase (EC 6.3.5.2, 4.3.3.6, 6.3.5.5, 1.4.7.1, 6.3.5.4, 3.5.1.2, 6.3.4.2, 1.4.1.13, 3.5.1.38), encoded by glsA or glsB.
- L-Glutamate + H+ => 4-Aminobutanoate + CO2 in the cytosol. Glutamate Decarboxylase (EC 4.1.1.15), encoded by gadA or gadB.
- L-Glutamate + H2O + Nicotinamide adenine dinucleotide phosphate <=> 2-Oxoglutarate + H+ + Nicotinamide adenine dinucleotide phosphate - reduced + Ammonium in the cytosol. Glutamate dehydrogenase (NADP) (EC 1.4.1.13, 1.4.1.3, 1.4.1.4), encoded by gdhA or (gltD and gltB).
- 2-Oxoglutarate + L-Glutamine + H+ + Nicotinamide adenine dinucleotide phosphate - reduced => 2 L-Glutamate + Nicotinamide adenine dinucleotide phosphate in the cytosol. Glutamate synthase (NADPH) (EC 1.4.1.13), encoded by gltD and gltB.
- ATP + L-Glutamate + Ammonium => ADP + L-Glutamine + H+ + Phosphate in the cytosol. Glutamine synthetase (EC 6.3.1.2), encoded by glnA.

Genes: glsA, glsB, gadA, gadB, ansB, gdhA, gltD, gltB, glnA